lane121s003962_megahit (franciscozorrilla/soil_auxo): 4 hydroxyphenylacetate catabolism
Organism: an organism or community that the file does not name
8 reactions and 6 genes.
The model file names no subsystems; reactions are grouped by the subsystem or pathway that their identifiers have in BiGG, VMH, KEGG or MetaCyc, so a group may be only a fragment of its pathway.

1. 4 hydroxyphenylacetate 3 monooxygenase FADH2 (4HOXPACMOF), EC 1.14.14.9
   4-Hydroxyphenylacetate + FADH2 + O2 => 3-4-Dihydroxyphenylacetate + FAD + H2O  (cytosol)
   Genes: k141_261_flag_1_multi_5_0000_len_7576_8
   MetaNetX MNXR95018

2. 3 4 dihydroxyphenylacetate 2 3 dioxygenase (DHPDO), EC 1.13.11.15
   3-4-Dihydroxyphenylacetate + O2 => 2-Hydroxy-5-carboxymethylmuconate-Semialdehyde + H+  (cytosol)
   Rhea 15633, 15634; KEGG R03303; MetaNetX MNXR94835

3. 4 carboxy 2 hydroxymuconate 6 semialdehyde dehydrogenase (CMCMSAD), EC 1.1.1.312, 1.2.1.60
   2-Hydroxy-5-carboxymethylmuconate-Semialdehyde + H2O + NAD+ => 5-Carboxymethyl-2-hydroxymuconate + 2 H+ + NADH  (cytosol)
   Genes: k141_1317_flag_1_multi_6_0000_len_4415_3
   Rhea 15681, 15682; KEGG R04418; MetaNetX MNXR94997

4. 5 carboxymethyl 2 hydroxymuconate delta isomerase (CMHMI), EC 5.3.3.10
   5-Carboxymethyl-2-hydroxymuconate => 5-Carboxy-2-oxohept-3-enedioate  (cytosol)
   KEGG R04379; MetaNetX MNXR142618

5. 5 carboxy 2 oxohept 3 enedioate decarboxylation (OPTCCL)
   5-Carboxy-2-oxohept-3-enedioate + H+ => 2-Hydroxyhepta-2-4-dienedioate + CO2  (cytosol)
   Genes: k141_1576_flag_1_multi_6_0000_len_11864_3
   MetaNetX MNXR142617

6. 2hh24dd hydratase (2HH24DDH)
   2-Hydroxyhepta-2-4-dienedioate + H2O => 4-Hydroxy-2-ketopimelate  (cytosol)
   Genes: k141_1562_flag_1_multi_4_0000_len_2790_3
   MetaNetX MNXR94799

7. 4h2kpi Lyase (4H2KPILY), EC 4.1.2.52
   4-Hydroxy-2-ketopimelate => Pyruvate + Succinic semialdehyde  (cytosol)
   Genes: k141_1562_flag_1_multi_4_0000_len_2790_2
   Rhea 25788, 25789; KEGG R01645; MetaNetX MNXR95000

8. 4 hydroxyphenylacetate 3 monooxygenase nadh (HPA3MO), EC 1.14.14.9
   4-Hydroxyphenylacetate + H+ + NADH + O2 => 3-4-Dihydroxyphenylacetate + H2O + NAD+  (cytosol)
   Genes: k141_261_flag_1_multi_5_0000_len_7576_8 or k141_997_flag_1_multi_4_0000_len_7856_5 or (k141_261_flag_1_multi_5_0000_len_7576_8 and k141_997_flag_1_multi_4_0000_len_7856_5)
   MetaNetX MNXR95019